Purine catabolism in Staphylococcus aureus subsp aureus 122051
Subsystem of AGORA2 Staphylococcus aureus subsp aureus 122051, a genome-scale metabolic model of Staphylococcus aureus subsp aureus 122051, version 2.01. It holds 10 reactions and 9 genes.

reaction | equation | compartment | EC | gene rule | PMID
5AIZCDC: 5aizc decarboxylase | 5-amino-1-(5-phospho-D-ribosyl)imidazole-4-carboxylate + H+ → 5-amino-1-(5-phospho-D-ribosyl)imidazole + CO2 | cytosol | 4.1.1.21 | (S122051_RS14480 and S122051_RS14475) or S122051_RS14475 or S122051_RS14480 | -
ADNUC: adenosine hydrolase | Adenosine + H2O → Adenine + D-ribose | cytosol | 3.2.2.8 | S122051_RS07195 | -
PUNP2: Purine-Nucleoside Phosphorylase (Deoxyadenosine) | 2-deoxyadenosine + phosphate ⇌ 2-Deoxy-D-ribose 1-phosphate + Adenine | cytosol | 2.4.2.1 | S122051_RS13840 or S122051_RS15025 | -
PUNP4: Purine-Nucleoside Phosphorylase (Deoxyguanosine) | Deoxyguanosine + phosphate ⇌ 2-Deoxy-D-ribose 1-phosphate + Guanine | cytosol | 2.4.2.1, 2.4.2.4 | S122051_RS13840 or S122051_RS15025 | -
PUNP6: Purine-Nucleoside Phosphorylase (Deoxyinosine) | Deoxyinosine + phosphate ⇌ 2-Deoxy-D-ribose 1-phosphate + Hypoxanthine | cytosol | 2.4.2.1, 2.4.2.4 | S122051_RS13840 or S122051_RS15025 | -
PUNP5: Purine-Nucleoside Phosphorylase (Inosine) | Inosine + phosphate ⇌ Hypoxanthine + alpha-D-Ribose 1-phosphate | cytosol | 2.4.2.1, 2.4.2.15 | S122051_RS13840 or S122051_RS15025 | -
PUNP3: Purine-Nucleoside Phosphorylase (Guanosine) | Guanosine + phosphate ⇌ Guanine + alpha-D-Ribose 1-phosphate | cytosol | 2.4.2.1, 2.4.2.15 | S122051_RS13840 or S122051_RS15025 | -
NTD11: 5-Nucleotidase (IMP) | H2O + IMP → Inosine + phosphate | cytosol | 3.1.3.5, 3.1.3.99 | S122051_RS11085 | -
XPPT: xanthine phosphoribosyltransferase | 5-Phospho-alpha-D-ribose 1-diphosphate + Xanthine → Diphosphate + Xanthosine 5-phosphate | cytosol | 2.4.2.22, 2.4.2.8 | 1137131.3.313.peg | -
XPPTr: Xanthine phosphoribosyltransferase, reversible | Diphosphate + Xanthosine 5-phosphate ⇌ 5-Phospho-alpha-D-ribose 1-diphosphate + Xanthine | cytosol | 2.4.2.22, 2.4.2.8 | S122051_RS09150 or S122051_RS05840 | -